KBase model GCF_000023785.1: Riboflavin metabolism
Organism: Hirschia baltica ATCC 49814
9 reactions and 6 genes.
The model file names no subsystems; reactions are grouped by the subsystem or pathway that their identifiers have in BiGG, VMH, KEGG or MetaCyc, so a group may be only a fragment of its pathway.

- D-Ribulose5-phosphate -> Formate + H+ + 3-4-dihydroxy-2-butanone4-phosphate in the cytosol. D-ribulose 5-phosphate formate-lyase (L-3,4-dihydroxybutan-2-one 4-phosphate-forming) (EC 4.1.99.12), encoded by HBAL_RS06880.
- 4--1-D-Ribitylamino-5-aminouracil + 3-4-dihydroxy-2-butanone4-phosphate <-> 2 H2O + Phosphate + H+ + 6-7-Dimethyl-8--1-D-ribityllumazine in the cytosol. 5-amino-6-(D-ribitylamino)uracil butanedionetransferase (EC 2.5.1.78), encoded by HBAL_RS06885.
- H+ + 2 6-7-Dimethyl-8--1-D-ribityllumazine -> Riboflavin + 4--1-D-Ribitylamino-5-aminouracil in the cytosol. 6,7-Dimethyl-8-(1-D-ribityl)lumazine:6,7-dimethyl-8-(1-D-ribityl)lumazine 2,3-butanediyltransferase (EC 2.5.1.9), encoded by HBAL_RS06875.
- ATP + Riboflavin <-> ADP + FMN + H+ in the cytosol. ATP:riboflavin 5'-phosphotransferase (EC 2.7.1.26), encoded by HBAL_RS04915.
- ATP + FMN -> PPi + FAD in the cytosol. ATP:FMN adenylyltransferase (EC 2.7.7.2), encoded by HBAL_RS04915.
- 3 H2O + GTP -> PPi + Formate + 3 H+ + 2,5-Diamino-6-(5'-phosphoribosylamino)-4-pyrimidineone in the cytosol. GTP 7,8-8,9-dihydrolase (diphosphate-forming) (EC 3.5.4.25), encoded by HBAL_RS06880.
- H2O + H+ + 2,5-Diamino-6-(5'-phosphoribosylamino)-4-pyrimidineone -> NH3 + 5-Amino-6--5-phosphoribosylaminouracil in the cytosol. 2,5-Diamino-6-hydroxy-4-(5-phosphoribosylamino)-pyrimidine 2-aminohydrolase (EC 3.5.4.26), encoded by HBAL_RS00245 and HBAL_RS06870.
- NADP + 5-Amino-6--5-phosphoribitylaminouracil <-> NADPH + H+ + 5-Amino-6--5-phosphoribosylaminouracil in the cytosol. 5-amino-6-(5-phosphoribitylamino)uracil:NADP+ 1'-oxidoreductase (EC 1.1.1.193), encoded by HBAL_RS00245 and HBAL_RS06870.
- H2O + 5-Amino-6--5-phosphoribitylaminouracil -> Phosphate + 4--1-D-Ribitylamino-5-aminouracil in the cytosol. pyrimidine phosphatase (EC 3.1.3.-, 3.1.3.104), no gene assigned.